Universal-model-MNXref-all (YunliEricHsieh/IMIC): Reactions with no subsystem (part 73 of 226)
Organism: an organism or community that the file does not name
64337 reactions.

19713. MNXR166991_c
   AH2 + O2 + N-acyl-15-methylhexadecasphinganine <-> A + N-acyl-15-methylhexadecasphing-4-enine + 2 H2O  (cytosol)

19714. MNXR167040_c
   AH2 + (Z)-3-aminoperacrylic acid <-> (Z)-3-aminoacrylate + A + H2O  (cytosol)

19715. MNXR150703_c
   CO2 + (Z)-3-aminoacrylate + NH4(+) <-> H(+) + (Z)-3-ureidoacrylate + H2O  (cytosol)

19716. MNXR192536_c
   FMN-N5-peroxide + uracil <-> (Z)-3-ureidoacrylate + FMN-N(5)-oxide  (cytosol)

19717. MNXR192537_c
   FMNH2 + uracil + O2 <-> 2 H(+) + (Z)-3-ureidoacrylate + FMN-N(5)-oxide  (cytosol)

19718. MNXR192692_c
   2 H(+) + NADH + FMNH2 + uracil + O2 <-> FMN + (Z)-3-ureidoacrylate + NAD(+) + H2O  (cytosol)

19719. MNXR172599_c
   Lumazine synthase + FMN <-> Enzyme-ligand complex  (cytosol)

19720. MNXR132513_c
   Enzyme-ligand complex <-> RPE65 + retinol  (cytosol)

19721. MNXR132512_c
   all-trans-retinyl hexadecanoate <-> RPE65 + retinol  (cytosol)

19722. MNXR132514_c
   all-trans-retinyl hexadecanoate + RPE65 <-> Enzyme-ligand complex  (cytosol)

19723. MNXR172295_c
   GDP-fucose synthase + GDP-4-dehydro-alpha-D-rhamnose <-> Enzyme-ligand complex  (cytosol)

19724. MNXR172296_c
   GDP-fucose synthase + GDP-fucose <-> Enzyme-ligand complex  (cytosol)

19725. MNXR172297_c
   GDP-fucose synthase + GDP <-> Enzyme-ligand complex  (cytosol)

19726. MNXR172298_c
   GDP-fucose synthase + NADPH <-> Enzyme-ligand complex  (cytosol)

19727. MNXR172299_c
   GDP-fucose synthase + NADP(+) <-> Enzyme-ligand complex  (cytosol)

19728. MNXR172373_c
   Pteridine reductase + NADPH <-> Enzyme-ligand complex  (cytosol)

19729. MNXR172374_c
   Pteridine reductase + NADP(+) <-> Enzyme-ligand complex  (cytosol)

19730. MNXR172375_c
   NADH + Pteridine reductase <-> Enzyme-ligand complex  (cytosol)

19731. MNXR172452_c
   CYP83B1 + tryptamine <-> Enzyme-ligand complex  (cytosol)

19732. MNXR172454_c
   CYP83A1 + tryptamine <-> Enzyme-ligand complex  (cytosol)

19733. MNXR172455_c
   CYP83B1 + 2-phenylethylamine <-> Enzyme-ligand complex  (cytosol)

19734. MNXR172456_c
   CYP83A1 + 2-phenylethylamine <-> Enzyme-ligand complex  (cytosol)

19735. MNXR172499_c
   KPR + NADPH <-> Enzyme-ligand complex  (cytosol)

19736. MNXR172500_c
   KPR + NADP(+) <-> Enzyme-ligand complex  (cytosol)

19737. MNXR172501_c
   KPR + 2-dehydropantoate <-> Enzyme-ligand complex  (cytosol)

19738. MNXR172502_c
   KPR + (R)-pantoate <-> Enzyme-ligand complex  (cytosol)

19739. MNXR172522_c
   ADH IIB + Oxidized azurin <-> Enzyme-ligand complex  (cytosol)

19740. MNXR172598_c
   Lumazine synthase + riboflavin <-> Enzyme-ligand complex  (cytosol)

19741. MNXR172600_c
   Lumazine synthase + 6,7-dimethyl-8-(1-D-ribityl)lumazine <-> Enzyme-ligand complex  (cytosol)

19742. MNXR172754_c
   reduced PGIS + CO <-> Enzyme-ligand complex  (cytosol)

19743. MNXR172756_c
   PGIS + 1H-imidazole <-> Enzyme-ligand complex  (cytosol)

19744. MNXR172757_c
   PGIS + 4-Phenylimidazole <-> Enzyme-ligand complex  (cytosol)

19745. MNXR172758_c
   PGIS + 1-Phenylimidazole <-> Enzyme-ligand complex  (cytosol)

19746. MNXR172759_c
   PGIS + 1-Benzylimidazole <-> Enzyme-ligand complex  (cytosol)

19747. MNXR172760_c
   PGIS + clotrimazole <-> Enzyme-ligand complex  (cytosol)

19748. MNXR172761_c
   PGIS + minoxidil <-> Enzyme-ligand complex  (cytosol)

19749. MNXR172762_c
   PGIS + prostaglandin H2 <-> Enzyme-ligand complex  (cytosol)

19750. MNXR172763_c
   PGIS + sodium cyanide <-> Enzyme-ligand complex  (cytosol)

19751. MNXR172764_c
   PGIS + pyridine <-> Enzyme-ligand complex  (cytosol)

19752. MNXR172779_c
   L-PGDS + 9,11-Epoxymethano-prostaglandin H2 <-> Enzyme-ligand complex  (cytosol)

19753. MNXR172780_c
   L-PGDS + 9,11-Dideoxy-9alpha,11alpha-methanoepoxy prostaglandin F2alpha <-> Enzyme-ligand complex  (cytosol)

19754. MNXR172781_c
   L-PGDS + all-trans-retinoate <-> Enzyme-ligand complex  (cytosol)

19755. MNXR172788_c
   AKR4C8 + NADPH <-> Enzyme-ligand complex  (cytosol)

19756. MNXR172789_c
   AKR4C8 + NADP(+) <-> Enzyme-ligand complex  (cytosol)

19757. MNXR172790_c
   NADH + AKR4C8 <-> Enzyme-ligand complex  (cytosol)

19758. MNXR172791_c
   AKR4C8 + NAD(+) <-> Enzyme-ligand complex  (cytosol)

19759. MNXR172792_c
   AKR4C9 + NADPH <-> Enzyme-ligand complex  (cytosol)

19760. MNXR172793_c
   AKR4C9 + NADP(+) <-> Enzyme-ligand complex  (cytosol)

19761. MNXR172794_c
   NADH + AKR4C9 <-> Enzyme-ligand complex  (cytosol)

19762. MNXR172795_c
   AKR4C9 + NAD(+) <-> Enzyme-ligand complex  (cytosol)

19763. MNXR172796_c
   GluRS + a tRNAglu <-> Enzyme-ligand complex  (cytosol)

19764. MNXR172797_c
   GluRS + L-glutamate <-> Enzyme-ligand complex  (cytosol)

19765. MNXR172809_c
   L-PGDS + Amyloid-beta protein 40 <-> Enzyme-ligand complex  (cytosol)

19766. MNXR172810_c
   L-PGDS + Amyloid-beta protein 42 <-> Enzyme-ligand complex  (cytosol)

19767. MNXR172811_c
   L-PGDS + (Amyloid-beta protein 40)n <-> Enzyme-ligand complex  (cytosol)

19768. MNXR172812_c
   L-PGDS + (Amyloid-beta protein 42)n <-> Enzyme-ligand complex  (cytosol)

19769. MNXR172813_c
   L-PGDS + Amyloid-beta protein 25-35 <-> Enzyme-ligand complex  (cytosol)

19770. MNXR172814_c
   L-PGDS + Amyloid-beta protein 28 <-> Enzyme-ligand complex  (cytosol)

19771. MNXR172832_c
   holo-SHMT + glycine <-> Enzyme-ligand complex  (cytosol)

19772. MNXR172833_c
   holo-SHMT + L-serine <-> Enzyme-ligand complex  (cytosol)

19773. MNXR172846_c
   L-2-Hydroxyglutarate oxidase + (S)-2-hydroxyglutarate <-> Enzyme-ligand complex  (cytosol)

19774. MNXR172847_c
   L-2-Hydroxyglutarate oxidase + sulfite <-> Enzyme-ligand complex  (cytosol)

19775. MNXR172862_c
   Delta-1-pyrroline-5-carboxylate dehydrogenase + NAD(+) <-> Enzyme-ligand complex  (cytosol)

19776. MNXR172866_c
   4 ALDH + 2 NAD(+) <-> Enzyme-ligand complex  (cytosol)

19777. MNXR172867_c
   2 ALDH + 2 NAD(+) <-> Enzyme-ligand complex  (cytosol)

19778. MNXR172868_c
   2 NADH + 4 ALDH <-> Enzyme-ligand complex  (cytosol)

19779. MNXR172869_c
   4 NADH + 4 ALDH <-> Enzyme-ligand complex  (cytosol)

19780. MNXR172870_c
   4 ALDH + 2 1,N6-etheno-NAD+ <-> Enzyme-ligand complex  (cytosol)

19781. MNXR172871_c
   4 ALDH + 4 1,N6-etheno-NAD+ <-> Enzyme-ligand complex  (cytosol)

19782. MNXR172878_c
   Bromopyruvate + Malic enzyme <-> Enzyme-ligand complex  (cytosol)

19783. MNXR172879_c
   Malic enzyme + NADPH <-> Enzyme-ligand complex  (cytosol)

19784. MNXR172880_c
   Alkylated malic enzyme + NADPH <-> Enzyme-ligand complex  (cytosol)

19785. MNXR172881_c
   Malic enzyme + 2',3'-Dialdehyde NADP+ <-> Enzyme-ligand complex  (cytosol)

19786. MNXR172950_c
   holo-SHMT + D-serine <-> Enzyme-ligand complex  (cytosol)

19787. MNXR172965_c
   Prostaglandin D synthase + all-trans-retinoate <-> Enzyme-ligand complex  (cytosol)

19788. MNXR172966_c
   Prostaglandin D synthase + 9-cis-retinoate <-> Enzyme-ligand complex  (cytosol)

19789. MNXR172967_c
   Prostaglandin D synthase + retinal <-> Enzyme-ligand complex  (cytosol)

19790. MNXR172968_c
   Prostaglandin D synthase + 13-cis-retinal <-> Enzyme-ligand complex  (cytosol)

19791. MNXR172970_c
   Toxin B + Cqm1 <-> Enzyme-ligand complex  (cytosol)

19792. MNXR172971_c
   Cqm1 + Toxin A <-> Enzyme-ligand complex  (cytosol)

19793. MNXR173011_c
   Calmodulin + CRCK1 <-> Enzyme-ligand complex  (cytosol)

19794. MNXR194729_c
   LysRS + a tRNALys <-> Enzyme-ligand complex  (cytosol)

19795. MNXR194730_c
   Acc-tRNA(Lys) + LysRS <-> Enzyme-ligand complex  (cytosol)

19796. MNXR194731_c
   LysRS + Ant-tRNA(Lys) <-> Enzyme-ligand complex  (cytosol)

19797. MNXR194750_c
   Ferredoxin-NADP+ reductase + Adenosine 2',5'-bisphosphate <-> Enzyme-ligand complex  (cytosol)

19798. MNXR194754_c
   YFH7 + Trinitrophenyl-ATP <-> Enzyme-ligand complex  (cytosol)

19799. MNXR194758_c
   CTP + MocA <-> Enzyme-ligand complex  (cytosol)

19800. MNXR194759_c
   CTP + MocA + molybdopterin <-> Enzyme-ligand complex  (cytosol)

19801. MNXR194760_c
   CTP + Mo-molybdopterin + MocA <-> Enzyme-ligand complex  (cytosol)

19802. MNXR194761_c
   CMP + MocA <-> Enzyme-ligand complex  (cytosol)

19803. MNXR194762_c
   MocA + molybdopterin <-> Enzyme-ligand complex  (cytosol)

19804. MNXR194763_c
   Mo-molybdopterin + MocA <-> Enzyme-ligand complex  (cytosol)

19805. MNXR194764_c
   CMP + Mo-molybdopterin + MocA <-> Enzyme-ligand complex  (cytosol)

19806. MNXR194777_c
   CTP + MocA-M1 <-> Enzyme-ligand complex  (cytosol)

19807. MNXR194778_c
   CTP + MocA-M2 <-> Enzyme-ligand complex  (cytosol)

19808. MNXR194779_c
   CTP + MocA-M1-M2 <-> Enzyme-ligand complex  (cytosol)

19809. MNXR194780_c
   GTP + MocA-M1-M2 <-> Enzyme-ligand complex  (cytosol)

19810. MNXR194781_c
   GTP + MobA-M1-M2 <-> Enzyme-ligand complex  (cytosol)

19811. MNXR194782_c
   CTP + MobA-M1-M2 <-> Enzyme-ligand complex  (cytosol)

19812. MNXR194783_c
   GTP + MobA-M1 <-> Enzyme-ligand complex  (cytosol)

19813. MNXR194784_c
   GTP + MobA-M2 <-> Enzyme-ligand complex  (cytosol)

19814. MNXR194785_c
   GTP + MobA <-> Enzyme-ligand complex  (cytosol)

19815. MNXR194786_c
   GTP + N-MobA-C-MocA <-> Enzyme-ligand complex  (cytosol)

19816. MNXR194787_c
   CTP + N-MocA-C-MobA <-> Enzyme-ligand complex  (cytosol)

19817. MNXR194788_c
   MocA + PaoD <-> Enzyme-ligand complex  (cytosol)

19818. MNXR194789_c
   MocA-M1 + PaoD <-> Enzyme-ligand complex  (cytosol)

19819. MNXR194790_c
   MocA-M2 + PaoD <-> Enzyme-ligand complex  (cytosol)

19820. MNXR194791_c
   MocA-M1-M2 + PaoD <-> Enzyme-ligand complex  (cytosol)

19821. MNXR194792_c
   N-MobA-C-MocA + PaoD <-> Enzyme-ligand complex  (cytosol)

19822. MNXR194793_c
   N-MocA-C-MobA + TorD <-> Enzyme-ligand complex  (cytosol)

19823. MNXR194794_c
   N-MocA-C-MobA + apoTorA <-> Enzyme-ligand complex  (cytosol)

19824. MNXR194795_c
   MobA-M1-M2 + TorD <-> Enzyme-ligand complex  (cytosol)

19825. MNXR194796_c
   MobA-M1-M2 + apoTorA <-> Enzyme-ligand complex  (cytosol)

19826. MNXR194797_c
   MobA-M1 + TorD <-> Enzyme-ligand complex  (cytosol)

19827. MNXR194798_c
   MobA-M1 + apoTorA <-> Enzyme-ligand complex  (cytosol)

19828. MNXR194799_c
   MobA-M2 + TorD <-> Enzyme-ligand complex  (cytosol)

19829. MNXR194800_c
   MobA-M2 + apoTorA <-> Enzyme-ligand complex  (cytosol)

19830. MNXR194801_c
   MobA + TorD <-> Enzyme-ligand complex  (cytosol)

19831. MNXR194802_c
   MobA + apoTorA <-> Enzyme-ligand complex  (cytosol)

19832. MNXR194858_c
   IDH1 + Fab ID7 <-> Enzyme-ligand complex  (cytosol)

19833. MNXR194859_c
   IDH1 + Fab ID5 <-> Enzyme-ligand complex  (cytosol)

19834. MNXR194860_c
   D-Isocitrate + IDH1 <-> Enzyme-ligand complex  (cytosol)

19835. MNXR194890_c
   Rab1b-mantGppNHp + MICAL-3 <-> Enzyme-ligand complex  (cytosol)

19836. MNXR194891_c
   MICAL-3 + O-Phosphocholine-Rab1b-mantGppNHp <-> Enzyme-ligand complex  (cytosol)

19837. MNXR194892_c
   Rab1b-mantGppNHp + LidA <-> Enzyme-ligand complex  (cytosol)

19838. MNXR194893_c
   O-Phosphocholine-Rab1b-mantGppNHp + LidA <-> Enzyme-ligand complex  (cytosol)

19839. MNXR194900_c
   VVTK + 2 thymidine <-> Enzyme-ligand complex  (cytosol)

19840. MNXR194901_c
   HSV-1 TK + thymidine <-> Enzyme-ligand complex  (cytosol)

19841. MNXR194902_c
   3'-phosphoadenylyl sulfate + hEST <-> Enzyme-ligand complex  (cytosol)

19842. MNXR194912_c
   DhaK + dihydroxyacetone <-> Enzyme-ligand complex  (cytosol)

19843. MNXR194913_c
   DhaK + dihydroxyacetone + glyceraldehyde <-> Enzyme-ligand complex  (cytosol)

19844. MNXR194914_c
   DhaK + D-glyceraldehyde + dihydroxyacetone <-> Enzyme-ligand complex  (cytosol)

19845. MNXR194915_c
   DhaK + dihydroxyacetone + compound 0044262 <-> Enzyme-ligand complex  (cytosol)

19846. MNXR194916_c
   DhaK + methylglyoxal + dihydroxyacetone <-> Enzyme-ligand complex  (cytosol)

19847. MNXR194917_c
   DhaK + dihydroxyacetone + dihydroxyacetone phosphate <-> Enzyme-ligand complex  (cytosol)

19848. MNXR194918_c
   DhaK + dihydroxyacetone + glyceraldehyde 3-phosphate <-> Enzyme-ligand complex  (cytosol)

19849. MNXR194919_c
   DhaK + hydroxyacetone + dihydroxyacetone <-> Enzyme-ligand complex  (cytosol)

19850. MNXR194920_c
   DhaK + 3-hydroxypyruvate + dihydroxyacetone <-> Enzyme-ligand complex  (cytosol)

19851. MNXR194921_c
   L-erythrose + DhaK + dihydroxyacetone <-> Enzyme-ligand complex  (cytosol)

19852. MNXR194965_c
   TcrX + TcrY <-> Enzyme-ligand complex  (cytosol)

19853. MNXR194973_c
   PvSHMT + L-serine <-> Enzyme-ligand complex  (cytosol)

19854. MNXR194974_c
   PvSHMT + D-serine <-> Enzyme-ligand complex  (cytosol)

19855. MNXR194975_c
   L-alanine + PvSHMT <-> Enzyme-ligand complex  (cytosol)

19856. MNXR195059_c
   PEP carboxykinase + terbium(3+) <-> Enzyme-ligand complex  (cytosol)

19857. MNXR195070_c
   PDHc E1 + thiamine diphosphate <-> Enzyme-ligand complex  (cytosol)

19858. MNXR195111_c
   SepCysS + a tRNACys <-> Enzyme-ligand complex  (cytosol)

19859. MNXR195112_c
   SepRS + Sep-tRNA(Cys) <-> Enzyme-ligand complex  (cytosol)

19860. MNXR195113_c
   SepCysS + Sep-tRNA(Cys) <-> Enzyme-ligand complex  (cytosol)

19861. MNXR195114_c
   Sep-tRNA(Cys) + EF1-alpha <-> Enzyme-ligand complex  (cytosol)

19862. MNXR195115_c
   Sep-tRNA(Cys) + SepRS-SepCysS complex <-> Enzyme-ligand complex  (cytosol)

19863. MNXR195162_c
   5-formyltetrahydrofolate + holo-SHMT <-> Enzyme-ligand complex  (cytosol)

19864. MNXR195205_c
   DXP synthase + D-glyceraldehyde 3-phosphate <-> Enzyme-ligand complex  (cytosol)

19865. MNXR195206_c
   Methylacetylphosphonate + DXP synthase + D-glyceraldehyde 3-phosphate <-> Enzyme-ligand complex  (cytosol)

19866. MNXR195207_c
   Methylacetylphosphonate + DXP synthase <-> Enzyme-ligand complex  (cytosol)

19867. MNXR195208_c
   DXP synthase + pyruvate <-> Enzyme-ligand complex  (cytosol)

19868. MNXR195264_c
   Amidophosphoribosyltransferase + L-glutamine <-> Enzyme-ligand complex  (cytosol)

19869. MNXR195265_c
   5-phospho-alpha-D-ribose 1-diphosphate + Amidophosphoribosyltransferase <-> Enzyme-ligand complex  (cytosol)

19870. MNXR195266_c
   6,7-Bis(trifluoromethyl)-8-ribityllumazine hydrate + Riboflavin synthase <-> Enzyme-ligand complex  (cytosol)

19871. MNXR195283_c
   PEP synthetase + Mn(2+) <-> Enzyme-ligand complex  (cytosol)

19872. MNXR195288_c
   holo-DDC + L-dopa <-> Enzyme-ligand complex  (cytosol)

19873. MNXR195289_c
   holo-DDC + D-dopa <-> Enzyme-ligand complex  (cytosol)

19874. MNXR195290_c
   TrpF + N-(5-phospho-beta-D-ribosyl)anthranilate <-> Enzyme-ligand complex  (cytosol)

19875. MNXR195291_c
   TrpF + 1-(2-carboxyphenylamino)-1-deoxy-D-ribulose 5-phosphate <-> Enzyme-ligand complex  (cytosol)

19876. MNXR195293_c
   LpxD + (3R)-3-Hydroxytetradecanoyl-[acyl-carrier protein] <-> Enzyme-ligand complex  (cytosol)

19877. MNXR195295_c
   PurE + 5-amino-1-(5-phospho-D-ribosyl)imidazole-4-carboxylate <-> Enzyme-ligand complex  (cytosol)

19878. MNXR195296_c
   PurE + 4-Nitroaminoimidazole ribonucleotide <-> Enzyme-ligand complex  (cytosol)

19879. MNXR195313_c
   dioleoyl phosphatidic acid + Sphingosine kinase 1 <-> Enzyme-ligand complex  (cytosol)

19880. MNXR195314_c
   Sphingosine kinase 1 + 1,2-dihexadecanoyl-sn-glycero-3-phosphate <-> Enzyme-ligand complex  (cytosol)

19881. MNXR195339_c
   DHTGFL-pT-E-pY-VATR + SpvC <-> Enzyme-ligand complex  (cytosol)

19882. MNXR132521_c
   hexadecanoyl-CoA + retinol <-> CoA + 11-cis-retinyl hexadecanoate  (cytosol)

19883. MNXR147986_c
   H(+) + hexadecanoate + 11-cis-retinol <-> 11-cis-retinyl hexadecanoate + H2O  (cytosol)

19884. MNXR150228_c
   hexadecanoyl-CoA + 11-cis-retinol <-> CoA + 11-cis-retinyl hexadecanoate  (cytosol)

19885. MNXR150242_c
   2-Acyl-sn-glycero-3-phosphocholine + 11-cis-retinyl hexadecanoate <-> 11-cis-retinol + 1-hexadecanoyl-2-acyl-sn-glycero-3-phosphocholine  (cytosol)

19886. MNXR132522_c
   hexadecanoyl-CoA + 11-cis-retinol <-> all-trans-retinyl hexadecanoate + CoA  (cytosol)

19887. MNXR146587_c
   hexadecanoyl-CoA + retinol <-> all-trans-retinyl hexadecanoate + CoA  (cytosol)

19888. MNXR147637_c
   H(+) + hexadecanoate + all-trans-retinol <-> all-trans-retinyl hexadecanoate + H2O  (cytosol)

19889. MNXR147638_c
   H(+) + hexadecanoate + retinol <-> all-trans-retinyl hexadecanoate + H2O  (cytosol)

19890. MNXR151234_c
   H(+) + hexadecanoate + 11-cis-retinol <-> all-trans-retinyl hexadecanoate + H2O  (cytosol)

19891. MNXR168429_c
   all-trans-retinol + 1,2-dihexadecanoyl-sn-glycero-3-phosphocholine <-> all-trans-retinyl hexadecanoate + hexadecanoyl-sn-glycero-3-phosphocholine  (cytosol)

19892. MNXR170673_c
   apo--[retinol-binding protein] + all-trans-retinyl hexadecanoate + 2-hexadecanoyl-sn-glycero-3-phosphocholine <-> all-trans-retinol--[retinol-binding protein] + 1,2-dihexadecanoyl-sn-glycero-3-phosphocholine  (cytosol)

19893. MNXR165879_c
   apo--[retinol-binding protein] + a 2-acyl-sn-glycero-3-phosphocholine + an all-trans-retinyl ester <-> all-trans-retinol--[retinol-binding protein] + a 1,2-diacyl-sn-glycero-3-phosphocholine  (cytosol)

19894. MNXR169227_c
   all-trans-retinol--[retinol-binding protein] + NAD(+) <-> NADH + all-trans-retinal--[retinol-binding protein]  (cytosol)

19895. MNXR170476_c
   apo--[retinol-binding protein] + 2-heptanoyl-sn-glycero-3-phosphocholine + all-trans-retinyl heptanoate <-> all-trans-retinol--[retinol-binding protein] + 1,2-diheptanoyl-sn-glycero-3-phosphocholine  (cytosol)

19896. MNXR170672_c
   apo--[retinol-binding protein] + 2-octanoyl-sn-glycero-3-phosphocholine + all-trans-retinyl octanoate <-> all-trans-retinol--[retinol-binding protein] + 1,2-dioctanoyl-sn-glycero-3-phosphocholine  (cytosol)

19897. MNXR170674_c
   apo--[retinol-binding protein] + 2-dodecanoyl-sn-glycero-3-phosphocholine + all-trans-retinyl dodecanoate <-> all-trans-retinol--[retinol-binding protein] + 1,2-didodecanoyl-sn-glycero-3-phosphocholine  (cytosol)

19898. MNXR168003_c
   H(+) + 1,2-dioctanoyl-sn-glycero-3-phosphate + choline <-> 1,2-dioctanoyl-sn-glycero-3-phosphocholine + H2O  (cytosol)

19899. MNXR170240_c
   CDP-choline + 1,2-dioctanoyl-sn-glycerol <-> H(+) + CMP + 1,2-dioctanoyl-sn-glycero-3-phosphocholine  (cytosol)

19900. MNXR170293_c
   1,2-dihexanoyl-sn-glycero-3-phosphocholine + 1,2-diheptanoyl-sn-glycero-3-phosphocholine <-> 1-hexanoyl-2-heptanoyl-sn-glycero-3-phosphocholine + 1-heptanoyl-2-hexanoyl-sn-glycero-3-phosphocholine  (cytosol)

19901. MNXR170295_c
   1,2-diheptanoyl-sn-glycero-3-phosphocholine + 1,2-dihexanoyl-sn-glycero-3-phosphoethanolamine <-> 1-hexanoyl-2-heptanoyl-sn-glycero-3-phosphocholine + 1-heptanoyl-2-hexanoyl-sn-glycero-3-phosphoethanolamine  (cytosol)

19902. MNXR170307_c
   hexanoyl-sn-glycero-3-phosphoethanolamine + 1-hexanoyl-2-heptanoyl-sn-glycero-3-phosphocholine <-> 2-heptanoyl-sn-glycero-3-phosphocholine + 1,2-dihexanoyl-sn-glycero-3-phosphoethanolamine  (cytosol)

19903. MNXR170294_c
   1,2-dihexadecanoyl-sn-glycero-3-phosphocholine + 1,2-diheptanoyl-sn-glycero-3-phosphocholine <-> 1-hexadecanoyl-2-heptanoyl-sn-glycero-3-phosphocholine + 1-heptanoyl-2-hexadecanoyl-sn-glycero-3-phosphocholine  (cytosol)

19904. MNXR165400_c
   a 1,2-diacyl-sn-glycero-3-phosphocholine + CoA <-> a 2-acyl-sn-glycero-3-phosphocholine + an acyl-CoA  (cytosol)

19905. MNXR165961_c
   a 1,2-diacyl-sn-glycero-3-phosphocholine + H2O <-> a 2-acyl-sn-glycero-3-phosphocholine + a fatty acid  (cytosol)

19906. MNXR166343_c
   a 1-acyl-sn-glycero-3-phosphocholine <-> a 2-acyl-sn-glycero-3-phosphocholine  (cytosol)

19907. MNXR167826_c
   hexadecanoate + a 2-acyl-sn-glycero-3-phosphocholine <-> 1-hexadecanoyl-2-acyl-sn-glycero-3-phosphocholine + H2O  (cytosol)

19908. MNXR114521_c
   2-Acyl-sn-glycero-3-phosphocholine + Hepta-acyl lipid A in lipopolysaccharide <-> Hexa-acyl lipid A in lipopolysaccharide + 1-hexadecanoyl-2-acyl-sn-glycero-3-phosphocholine  (cytosol)

19909. MNXR123123_c
   a 2-acyl-sn-glycero-3-phosphocholine + hepta-acyl lipid A <-> lipid A (E. coli) + 1-hexadecanoyl-2-acyl-sn-glycero-3-phosphocholine  (cytosol)

19910. MNXR119989_c
   lipid A (E. coli) + an L-1-phosphatidylethanolamine <-> lipid A 4'-(2-aminoethyl diphosphate) (E. coli) + a 1,2-diacyl-sn-glycerol  (cytosol)

19911. MNXR168960_c
   a 1,2-diacyl-sn-glycero-3-phosphoethanolamine + lipid A (E. coli) <-> a 1,2-diacyl-sn-glycerol + lipid A 4'-(2-aminoethyl diphosphate) (E. coli)  (cytosol)

19912. MNXR165768_c
   a 1,2-diacyl-sn-glycerol + a 1,2-diacyl-3-O-[beta-D-galactosyl-(1->6)-beta-D-galactosyl]-sn-glycerol <-> 2 a 1,2-diacyl-3-O-(beta-D-galactosyl)-sn-glycerol  (cytosol)

19913. MNXR165407_c
   UDP + 1,2-diacyl-3-O-[alpha-D-galactosyl-(1->6)-beta-D-galactosyl]-sn-glycerol <-> UDP-alpha-D-galactose + a 1,2-diacyl-3-O-(beta-D-galactosyl)-sn-glycerol  (cytosol)

19914. MNXR157959_c
   [Undecaprenyl-galactose-(beta1->3)-galactofuranose-(alpha1->3)] 20 + 18 UDP <-> Undecaprenyl-galactose-(beta1->3)-galactofuranose-(alpha1->3) + 9 UDP-alpha-D-galactofuranose + 9 UDP-alpha-D-galactose  (cytosol)

19915. MNXR157960_c
   Undecaprenyl-galactose-(beta1->3)-galactofuranose-(alpha1->3) + 2 UDP <-> UDP-alpha-D-galactofuranose + UDP-alpha-D-galactose + Undecaprenyl-diphosphate-galactose  (cytosol)

19916. MNXR123221_c
   H(+) + octyl beta-1,6-D-galactose-alpha-D-glucose + UDP <-> UDP-alpha-D-galactofuranose + octyl alpha-D-glucose  (cytosol)

19917. MNXR145819_c
   H(+) + UDP + galactofuranosyl-glucosyl-O-acetyl-rhamanosyl-N-acetylglucosamyl-undecaprenyl diphosphate <-> UDP-alpha-D-galactofuranose + glucosyl-O-acetyl-rhamanosyl-N-acetylglucosamyl-undecaprenyl diphosphate  (cytosol)

19918. MNXR164086_c
   UDP + beta-D-Galf-(1->5)-beta-D-Galf-(1->6)-alpha-D-Man-(1->6)-alpha-Man-[protein] <-> UDP-alpha-D-galactofuranose + beta-D-Galf-(1->6)-alpha-D-Man-(1->6)-alpha-D-Man-[protein]  (cytosol)

19919. MNXR175904_c
   UDP + beta-D-Galf-(1->6)-beta-D-Galf-(1->5)-beta-D-Galf-rhamnosyl-N-acetyl-glucosaminyl-decaprenyl diphosphate <-> UDP-alpha-D-galactofuranose + a galactofuran ending with a galactofuranosyl (1->5) linkage  (cytosol)

19920. MNXR175909_c
   H(+) + UDP + a galactofuran ending with a galactofuranosyl (1->5) linkage <-> UDP-alpha-D-galactofuranose + beta-D-Galf-(1->6)-beta-D-Galf-(1->5)-beta-D-Galf-rhamnosyl-N-acetyl-glucosaminyl-decaprenyl diphosphate  (cytosol)

19921. MNXR183811_c
   UDP + O-galactofuranose2-Mannose2-Glycans <-> UDP-alpha-D-galactofuranose + O-galactofuranose-Mannose2-Glycans  (cytosol)

19922. MNXR191459_c
   H(+) + UDP + beta-D-galactofuranosyl-(1->4)-alpha-L-rhamnosyl-(1->3)-N-acetyl-alpha-D-glucosaminyl-diphospho-trans-octa-cis-decaprenol <-> UDP-alpha-D-galactofuranose + alpha-L-rhamnosyl-(1->3)-N-acetyl-alpha-D-glucosaminyl-diphospho-trans,octa-cis-decaprenol  (cytosol)

19923. MNXR191460_c
   H(+) + UDP + beta-D-Galf-Rha-GlcNAc-P-P-C50 <-> UDP-alpha-D-galactofuranose + Rha-GlcNAc-P-P-C50  (cytosol)

19924. MNXR191461_c
   H(+) + UDP + beta-D-galactofuranosyl-(1->5)-beta-D-galactofuranosyl-(1->4)-alpha-L-rhamnosyl-(1->3)-N-acetyl-alpha-D-glucosaminyl-diphospho-trans,octa-cis-decaprenol <-> UDP-alpha-D-galactofuranose + beta-D-galactofuranosyl-(1->4)-alpha-L-rhamnosyl-(1->3)-N-acetyl-alpha-D-glucosaminyl-diphospho-trans-octa-cis-decaprenol  (cytosol)

19925. MNXR191462_c
   H(+) + UDP + beta-D-Galf-(1->5)-beta-D-Galf-Rha-GlcNAc-P-P-C50 <-> UDP-alpha-D-galactofuranose + beta-D-Galf-Rha-GlcNAc-P-P-C50  (cytosol)

19926. MNXR191561_c
   2 H(+) + 2 UDP + beta-D-galactofuranosyl-(1->5)-beta-D-galactofuranosyl-(1->4)-alpha-L-rhamnosyl-(1->3)-N-acetyl-alpha-D-glucosaminyl-diphospho-trans,octa-cis-decaprenol <-> 2 UDP-alpha-D-galactofuranose + alpha-L-rhamnosyl-(1->3)-N-acetyl-alpha-D-glucosaminyl-diphospho-trans,octa-cis-decaprenol  (cytosol)

19927. MNXR191562_c
   2 H(+) + 2 UDP + beta-D-Galf-(1->5)-beta-D-Galf-Rha-GlcNAc-P-P-C50 <-> 2 UDP-alpha-D-galactofuranose + Rha-GlcNAc-P-P-C50  (cytosol)

19928. MNXR193485_c
   N-acetyl-alpha-D-glucosaminyl-di-trans,octa-cis-undecaprenyl diphosphate + UDP-alpha-D-galactofuranose <-> H(+) + UDP + beta-D-Galf-(1->3)-alpha-D-GlcNAc-PP-undecaprenol  (cytosol)

19929. MNXR193486_c
   UDP-N-acetyl-alpha-D-mannosamine + beta-D-Galf-(1->3)-alpha-D-GlcNAc-PP-undecaprenol <-> H(+) + UDP + beta-D-ManNAc-(1->6)-beta-D-Galf-(1->3)-alpha-D-GlcNAc-PP-Und  (cytosol)

19930. MNXR193487_c
   H(+) + UDP + alpha-D-Gal-(1->3)-beta-D-ManNAc-(1->6)-beta-D-Galf-(1->3)-alpha-D-GlcNAc-PP-Und <-> UDP-alpha-D-galactose + beta-D-ManNAc-(1->6)-beta-D-Galf-(1->3)-alpha-D-GlcNAc-PP-Und  (cytosol)

19931. MNXR157973_c
   Galactosyl heptosyl heptosyl kdo2 lipidA + UDP <-> Heptosyl heptosyl kdo2 lipidA from pseudomonas + UDP-alpha-D-galactose  (cytosol)

19932. MNXR158134_c
   Heptosyl heptosyl kdo2 lipidA from pseudomonas + ATP <-> Heptosyl 1 3 phospho 4 heptosyl 1 5 kdo2 lipidA + ADP  (cytosol)

19933. MNXR158135_c
   Heptosyl 1 3 phospho 4 heptosyl 1 5 kdo2 lipidA + ATP <-> Heptosyl 1 3 biphospho 2 4 heptosyl 1 5 kdo2 lipidA + ADP  (cytosol)

19934. MNXR160541_c
   Heptosyl 1 3 ethanolaminephosphate 2 phospho 4 heptosyl 1 5 kdo2 lipidA + 1,2-Diacyl-sn-glycerol (dihexadec-9-enoyl, n-C16:1) <-> Heptosyl 1 3 biphospho 2 4 heptosyl 1 5 kdo2 lipidA + Phosphatidylethanolamine (dihexadec-9enoyl, n-C16:1)  (cytosol)

19935. MNXR160542_c
   Heptosyl 1 3 ethanolaminephosphate 2 phospho 4 heptosyl 1 5 kdo2 lipidA + 1,2-Diacyl-sn-glycerol (dioctadec-11-enoyl, n-C18:1) <-> Heptosyl 1 3 biphospho 2 4 heptosyl 1 5 kdo2 lipidA + Phosphatidylethanolamine (dioctadec-11-enoyl, n-C18:1)  (cytosol)

19936. MNXR102980_c
   H(+) + (9Z)-octadecenoate + 2-Acyl-sn-glycero-3-phosphoethanolamine (n-C18:1) <-> Phosphatidylethanolamine (dioctadec-11-enoyl, n-C18:1) + H2O  (cytosol)

19937. MNXR103002_c
   H(+) + (9Z)-octadecenoate + 1-Oleoylglycerophosphoethanolamine (Delta 9) <-> Phosphatidylethanolamine (dioctadec-11-enoyl, n-C18:1) + H2O  (cytosol)

19938. MNXR103235_c
   CO2 + Phosphatidylethanolamine (dioctadec-11-enoyl, n-C18:1) <-> 2 H(+) + Phosphatidylserine (dioctadec-11-enoyl, n-C18:1)  (cytosol)

19939. MNXR153854_c
   Phosphatidylethanolamine (dioctadec-11-enoyl, n-C18:1) + sulfaniumyl group <-> 2-Acyl-sn-glycero-3-phosphoethanolamine (n-C18:1) + Cis-octadec-11-enoyl-[acyl-carrier protein] (n-C18:1)  (cytosol)

19940. MNXR101175_c
   glycerophosphatidylethanolamine + Acyl phosphatidylglycerol (n-C18:1) <-> 2-Acyl-sn-glycero-3-phosphoethanolamine (n-C18:1) + Phosphatidylglycerol (dioctadec-11-enoyl, n-C18:1)  (cytosol)

19941. MNXR101189_c
   H(+) + glycerophosphatidylethanolamine + (9Z)-octadecenoate <-> 2-Acyl-sn-glycero-3-phosphoethanolamine (n-C18:1) + H2O  (cytosol)

19942. MNXR154595_c
   Lipoprotein acylated C181 + 2-Acyl-sn-glycero-3-phosphoethanolamine (n-C18:1) <-> Phosphatidylethanolamine (dioctadec-11-enoyl, n-C18:1) + half-cystyl group  (cytosol)

19943. MNXR160538_c
   1' 4' bisphosphoethanolamin lipidIVa + 1,2-Diacyl-sn-glycerol (dioctadec-11-enoyl, n-C18:1) <-> 1' Phosphoethanolamin lipidIVa + Phosphatidylethanolamine (dioctadec-11-enoyl, n-C18:1)  (cytosol)

19944. MNXR138264_c
   1' Phosphoethanolamin lipidIVa + Periplasmic lipid A binding protein <-> 1' Phosphoethanolamin lipidIVa  (cytosol)

19945. MNXR159199_c
   8 2 3 2'3' Tetrakis beta hydroxymyristoyl D glucosaminyl 1 6 beta D glucosamine 1 4' bisphosphate <-> 3 1' Phosphoethanolamin lipidIVa + 5 lipid IVA (E. coli)  (cytosol)

19946. MNXR160537_c
   1' 4' bisphosphoethanolamin lipidIVa + 1,2-Diacyl-sn-glycerol (dihexadec-9-enoyl, n-C16:1) <-> 1' Phosphoethanolamin lipidIVa + Phosphatidylethanolamine (dihexadec-9enoyl, n-C16:1)  (cytosol)

19947. MNXR160539_c
   1' Phosphoethanolamin lipidIVa + 1,2-Diacyl-sn-glycerol (dihexadec-9-enoyl, n-C16:1) <-> lipid IVA (E. coli) + Phosphatidylethanolamine (dihexadec-9enoyl, n-C16:1)  (cytosol)

19948. MNXR145665_c
   3 H(+) + alpha-Kdo-(2->6)-lipid IVA + CMP <-> CMP-3-deoxy-alpha-D-manno-octulosonic acid + lipid IVA (E. coli)  (cytosol)

19949. MNXR135491_c
   CMP <-> CMP-3-deoxy-alpha-D-manno-octulosonic acid  (cytosol)

19950. MNXR137635_c
   NADH + CMP-8-amino-3,8-dideoxy-D-manno-oct-2-ulosonic acid + 2-oxoglutarate <-> CMP-3-deoxy-alpha-D-manno-octulosonic acid + L-glutamate + NAD(+)  (cytosol)

19951. MNXR137791_c
   CMP + Pseudomonas aeruginosa KDO-lipidA <-> CMP-3-deoxy-alpha-D-manno-octulosonic acid + Pseudomonas aeruginosa Lipid A  (cytosol)

19952. MNXR137792_c
   CMP + Pseudomonas aeruginosa KDO2-lipidA <-> CMP-3-deoxy-alpha-D-manno-octulosonic acid + Pseudomonas aeruginosa KDO-lipidA  (cytosol)

19953. MNXR145337_c
   2 H(+) + CTP + 3-deoxy-alpha-D-manno-oct-2-ulosonate <-> diphosphate + CMP-3-deoxy-alpha-D-manno-octulosonic acid  (cytosol)

19954. MNXR145669_c
   alpha-Kdo-(2->6)-lipid IVA + CMP-3-deoxy-alpha-D-manno-octulosonic acid <-> 3 H(+) + CMP + alpha-Kdo-(2->4)-alpha-Kdo-(2->6)-lipid IVA  (cytosol)

19955. MNXR136908_c
   alpha-Kdo-(2->4)-alpha-Kdo-(2->6)-lipid IVA + 2 generic acyl-acp for lipopolysaccharides <-> alpha-Kdo-(2->4)-alpha-Kdo-(2->6)-lipid A + 2 ACP  (cytosol)

19956. MNXR114848_c
   phosphatidylethanolamine + alpha-Kdo-(2->4)-alpha-Kdo-(2->6)-lipid A <-> Kdo2-lipid A 1-(2-aminoethyl diphosphate) + Diacylglycerol  (cytosol)

19957. MNXR114850_c
   phosphatidylethanolamine + Kdo2-lipid A 1-(2-aminoethyl diphosphate) <-> Kdo2-lipid A 1,4'-bis(2-aminoethyl diphosphate) + Diacylglycerol  (cytosol)

19958. MNXR114849_c
   phosphatidylethanolamine + alpha-Kdo-(2->4)-alpha-Kdo-(2->6)-lipid A <-> Kdo2-lipid A 4'-(2-aminoethyl diphosphate) + Diacylglycerol  (cytosol)

19959. MNXR147277_c
   CoA + Diacylglycerol <-> Acyl-CoA + 2-Acylglycerol  (cytosol)

19960. MNXR146914_c
   trans-2,3-Dehydroacyl-CoA + H2O2 <-> Acyl-CoA + O2  (cytosol)

19961. MNXR146920_c
   acetyl-CoA + Fatty acid anion <-> acetate + Acyl-CoA  (cytosol)

19962. MNXR118242_c
   acetate + S-(4-hydroxy-nonenal-3-yl)-L-cysteine <-> 4-hydroxy-2-nonenal-N-acetyl-L-cysteine + H2O  (cytosol)

19963. MNXR118241_c
   acetyl-CoA + S-(4-hydroxy-nonenal-3-yl)-L-cysteine <-> H(+) + CoA + 4-hydroxy-2-nonenal-N-acetyl-L-cysteine  (cytosol)

19964. MNXR118320_c
   H(+) + narcotine hemiacetal + acetate <-> 3-O-acetylpapaveroxine + H2O  (cytosol)

19965. MNXR163438_c
   3-O-acetylpapaveroxine + H2O <-> H(+) + acetate + Papaveroxine  (cytosol)

19966. MNXR118380_c
   a sophorosyloxyfatty acid O(6'')-acetate + acetate <-> a sophorosyloxyfatty acid 6',6''-diacetate + H2O  (cytosol)

19967. MNXR118379_c
   acetyl-CoA + a sophorosyloxyfatty acid O(6'')-acetate <-> a sophorosyloxyfatty acid 6',6''-diacetate + CoA  (cytosol)

19968. MNXR118381_c
   a sophorosyloxyfatty acid O(6'')-acetate + H2O <-> a sophorosyloxyfatty acid + acetate  (cytosol)

19969. MNXR118378_c
   acetyl-CoA + a sophorosyloxyfatty acid <-> a sophorosyloxyfatty acid O(6'')-acetate + CoA  (cytosol)

19970. MNXR119077_c
   3-amino-2-butanol + acetate <-> N-(3-hydroxybutan-2-yl)acetamide + H2O  (cytosol)

19971. MNXR119569_c
   acetyl-CoA + (R)-lactate <-> acetate + (R)-lactoyl-CoA  (cytosol)

19972. MNXR119839_c
   acetyl-andilesin A <-> H(+) + andilesin B + acetate  (cytosol)

19973. MNXR119840_c
   andilesin B + a reduced unknown two electron carrier <-> andilesin C + Acceptor  (cytosol)

19974. MNXR189305_c
   anditomin + CO2 + succinate + H2O <-> andilesin C + 2-oxoglutarate + O2  (cytosol)

19975. MNXR120878_c
   validamine 7-phosphate + 2-oxoglutarate <-> L-glutamate + validone 7-phosphate  (cytosol)

19976. MNXR116938_c
   (E)-1-(L-cysteinylglycin-S-yl)-N-hydroxy-omega-(methylsulfanyl)octan-1-imine + L-glutamate <-> (E)-1-(glutathion-S-yl)-N-hydroxy-omega-(methylsulfanyl)octan-1-imine + H2O  (cytosol)

19977. MNXR185733_c
   (E)-1-(glutathion-S-yl)-N-hydroxy-omega-(methylsulfanyl)octan-1-imine + Flavin + 2 H2O <-> (E)-8-(methylsulfanyl)octanal oxime + glutathione + Reduced flavin + O2  (cytosol)

19978. MNXR123828_c
   (E)-1-(L-cystein-S-yl)-N-hydroxy-omega-(methylsulfanyl)octan-1-imine + NADP(+) + 2 H2O <-> H(+) + (E)-8-(methylsulfanyl)octanal oxime + O2 + L-cysteine + NADPH  (cytosol)

19979. MNXR150375_c
   CO2 + (E)-8-(methylsulfanyl)octanal oxime + 2 [Oxidized NADPH---hemoprotein reductase] + 3 H2O <-> 2 [Reduced NADPH---hemoprotein reductase] + Pentahomomethionine + 2 O2  (cytosol)

19980. MNXR149397_c
   vomilenine + [Oxidized NADPH---hemoprotein reductase] + H2O <-> [Reduced NADPH---hemoprotein reductase] + vinorine + O2  (cytosol)

19981. MNXR149464_c
   ent-kaur-16-ene + [Reduced NADPH---hemoprotein reductase] + O2 <-> Kaur-16-en-18-ol + [Oxidized NADPH---hemoprotein reductase] + H2O  (cytosol)

19982. MNXR149465_c
   ent-kaur-16-ene + a reduced flavin + O2 <-> Kaur-16-en-18-ol + an oxidized flavin + H2O  (cytosol)

19983. MNXR149466_c
   H(+) + ent-kaur-16-ene + O2 + NADPH <-> Kaur-16-en-18-ol + NADP(+) + H2O  (cytosol)

19984. MNXR149467_c
   Kaur-16-en-18-al + [Oxidized NADPH---hemoprotein reductase] + 2 H2O <-> Kaur-16-en-18-ol + [Reduced NADPH---hemoprotein reductase] + O2  (cytosol)

19985. MNXR149468_c
   Kaur-16-en-18-al + an oxidized flavin + 2 H2O <-> Kaur-16-en-18-ol + a reduced flavin + O2  (cytosol)

19986. MNXR149469_c
   Kaur-16-en-18-al + NADP(+) + 2 H2O <-> H(+) + Kaur-16-en-18-ol + O2 + NADPH  (cytosol)

19987. MNXR179269_c
   ent-kaur-16-ene + O2 + NADPH <-> Kaur-16-en-18-ol + NADP(+)  (cytosol)

19988. MNXR179462_c
   Kaur-16-en-18-al + NADP(+) <-> Kaur-16-en-18-ol + O2 + NADPH  (cytosol)

19989. MNXR185960_c
   ent-kaur-16-ene + Reduced flavin + O2 <-> Kaur-16-en-18-ol + Flavin + H2O  (cytosol)

19990. MNXR186374_c
   Kaur-16-en-18-al + Flavin + 2 H2O <-> Kaur-16-en-18-ol + Reduced flavin + O2  (cytosol)

19991. MNXR184668_c
   Reduced flavin + 6-deoxocastasterone + O2 <-> Flavin + 6alpha-hydroxy-6-deoxocastasterone + H2O  (cytosol)

19992. MNXR184680_c
   2 Reduced flavin + (-)-vetispiradiene + 2 O2 <-> 2 Flavin + solavetivone + 3 H2O  (cytosol)

19993. MNXR184683_c
   quinine + Reduced flavin + O2 <-> Flavin + H2O  (cytosol)

19994. MNXR184689_c
   pratensein + Reduced flavin + O2 <-> Flavin + 5-hydroxypseudobaptigenin + 2 H2O  (cytosol)

19995. MNXR184694_c
   Reduced flavin + 11alpha-hydroxy-beta-amyrin + O2 <-> Flavin + 11-oxo-beta-amyrin + 2 H2O  (cytosol)

19996. MNXR184716_c
   7beta-hydroxytaxusin + Reduced flavin + O2 <-> Flavin + 2alpha, 7beta-dihydroxytaxusin + H2O  (cytosol)

19997. MNXR184717_c
   allocryptopine + Flavin + H2O <-> Reduced flavin + (S)-N-methylcanadine + O2  (cytosol)

19998. MNXR184724_c
   angelicin + acetone + Flavin + 2 H2O <-> Reduced flavin + O2 + (R)-columbianetin  (cytosol)

19999. MNXR184725_c
   ent-cassa-12,15-diene + 3 Reduced flavin + 3 O2 <-> 3 Flavin + ent-3beta-hydroxycassa-12,15-dien-2-one + 4 H2O  (cytosol)

20000. MNXR184731_c
   (6aS,11aS)-3,6a,9-trihydroxypterocarpan + Flavin + H2O <-> (6aR,11aR)-3,9-dihydroxypterocarpan + Reduced flavin + O2  (cytosol)

20001. MNXR148167_c
   (6aS,11aS)-3,6a,9-trihydroxypterocarpan + an oxidized flavin + H2O <-> (6aR,11aR)-3,9-dihydroxypterocarpan + a reduced flavin + O2  (cytosol)

20002. MNXR148168_c
   (6aS,11aS)-3,6a,9-trihydroxypterocarpan + NADP(+) + H2O <-> H(+) + (6aR,11aR)-3,9-dihydroxypterocarpan + O2 + NADPH  (cytosol)

20003. MNXR120597_c
   isotrichodiol + a reduced flavin + O2 <-> isotrichotriol + an oxidized flavin + H2O  (cytosol)

20004. MNXR120598_c
   isotrichotriol + H2O <-> trichotriol  (cytosol)

20005. MNXR120599_c
   isotrichodermol + 2 H2O <-> trichotriol  (cytosol)

20006. MNXR186801_c
   isotrichodiol + Reduced flavin + O2 <-> isotrichotriol + Flavin + H2O  (cytosol)

20007. MNXR184753_c
   brassicasterol + Flavin + 2 H2O <-> Reduced flavin + 24-epicampesterol + O2  (cytosol)

20008. MNXR184757_c
   Gibberellin A1 + Flavin + H2O <-> Gibberellin A4 + Reduced flavin + O2  (cytosol)

20009. MNXR121965_c
   H(+) + Gibberellin A4 + 2 CO2 + succinate + NADPH <-> 2-oxoglutarate + gibberellin A36 + NADP(+) + O2  (cytosol)

20010. MNXR120997_c
   (2S)-2,4-diaminopentanedioate + 2-oxoglutarate <-> 4-amino-2-oxo-pentanedioate + L-glutamate  (cytosol)

20011. MNXR116939_c
   (E)-1-(L-cysteinylglycin-S-yl)-N-hydroxy-omega-(methylsulfanyl)nonan-1-imine + L-glutamate <-> (E)-1-(glutathion-S-yl)-N-hydroxy-omega-(methylsulfanyl)nonan-1-imine + H2O  (cytosol)

20012. MNXR187235_c
   (E)-1-(glutathion-S-yl)-N-hydroxy-omega-(methylsulfanyl)nonan-1-imine + Flavin + 2 H2O <-> (E)-9-(methylsulfanyl)nonanal oxime + glutathione + Reduced flavin + O2  (cytosol)

20013. MNXR123829_c
   (E)-1-(L-cystein-S-yl)-N-hydroxy-omega-(methylsulfanyl)nonan-1-imine + NADP(+) + 2 H2O <-> H(+) + (E)-9-(methylsulfanyl)nonanal oxime + O2 + L-cysteine + NADPH  (cytosol)

20014. MNXR150377_c
   CO2 + (E)-9-(methylsulfanyl)nonanal oxime + 2 [Oxidized NADPH---hemoprotein reductase] + 3 H2O <-> 2 [Reduced NADPH---hemoprotein reductase] + Hexahomomethionine + 2 O2  (cytosol)

20015. MNXR149470_c
   Kaur-16-en-18-al + [Reduced NADPH---hemoprotein reductase] + O2 <-> ent-kaur-16-en-19-oate + [Oxidized NADPH---hemoprotein reductase] + H2O  (cytosol)

20016. MNXR149471_c
   Kaur-16-en-18-al + a reduced flavin + O2 <-> ent-kaur-16-en-19-oate + an oxidized flavin + H2O  (cytosol)

20017. MNXR149472_c
   Kaur-16-en-18-al + O2 + NADPH <-> NADP(+) + ent-kaur-16-en-19-oate + H2O  (cytosol)

20018. MNXR120057_c
   2 H(+) + 16-hydroxyhexadecanoyl-CoA + 2 NADPH <-> 1,16-hexadecane-diol + 2 NADP(+) + CoA  (cytosol)

20019. MNXR120058_c
   2 H(+) + (9Z)-18-hydroxyoctadecenoyl-CoA + 2 NADPH <-> (9Z)-octadec-9-ene-1,18-diol + 2 NADP(+) + CoA  (cytosol)

20020. MNXR120059_c
   2 H(+) + 18-hydroxystearoyl-CoA + 2 NADPH <-> 1,18-octadecane-diol + 2 NADP(+) + CoA  (cytosol)

20021. MNXR120060_c
   H(+) + 2-(8-hydroxy-2-oxotridecyl)-6-oxopyran-4-olate + NADPH <-> 2-(2,8-dihydroxytridecyl)-6-oxopyran-4-olate + NADP(+)  (cytosol)

20022. MNXR120062_c
   2 H(+) + 7-hydroxylauroyl-CoA + 2 NADPH <-> dodecane-1,7-diol + 2 NADP(+) + CoA  (cytosol)

20023. MNXR120146_c
   H(+) + echinocandin C + O2 + NADPH <-> NADP(+) + echinocandin B + H2O  (cytosol)

20024. MNXR120159_c
   (9Z,12Z)-octadecadienoate + echinocandin B nucleus <-> echinocandin B + H2O  (cytosol)

20025. MNXR120163_c
   4-(6-hydroxy-pyridin-3-yl)-4-oxobutanal + NADP(+) + H2O <-> 2 H(+) + NADPH + 4-(6-hydroxypyridin-3-yl)-4-oxobutanoate  (cytosol)

20026. MNXR117896_c
   a reduced unknown two electron carrier + 4-(6-hydroxypyridin-3-yl)-4-oxobutanoate <-> Acceptor + 4-oxo-4-(pyridin-3-yl)butanoate + H2O  (cytosol)